3-chlorocatechol degradation II (ortho) in Stanieria cyanosphaera
Subsystem of Stanieria-Cyanosphaera (paromita98/RECONSTRUCTION-OF-GENOME-SCALE-METABOLIC-MODEL), a genome-scale metabolic model of Stanieria cyanosphaera. It holds 3 reactions and 2 genes.

1. 3-oxoadipate:NAD+ oxidoreductase (rxn02141_c0), EC 1.3.1.32
   H+ + NADH + Maleylacetate → NAD + 3-Oxoadipate  (cytosol)
   Genes: NC_019748_1_2866264_2867790 or NC_019748_1_561529_562899

2. 3-oxoadipate:NADP+ oxidoreductase (rxn02142_c0), EC 1.3.1.32
   H+ + NADPH + Maleylacetate → NADP + 3-Oxoadipate  (cytosol)
   Genes: NC_019748_1_2866264_2867790 or NC_019748_1_561529_562899

3. maleylacetate reductase (rxn16086_c0), EC 1.3.1.32
   H+ + NADH + 5-Methylmaleylacetate → NAD + 2-Methyl-3-oxoadipate  (cytosol)
   Genes: NC_019748_1_2866264_2867790 or NC_019748_1_561529_562899